L-valine degradation I in an organism or community that the file does not name
Subsystem of SRR22360819_bin.13 (ParkinsonLab/Chicken_microbiome), a genome-scale metabolic model of an organism or community that the file does not name. It holds 3 reactions and 1 gene.

- 2-Oxoglutarate + L-Leucine <-> L-Glutamate + 4MOP in the cytosol. L-Leucine:2-oxoglutarate aminotransferase (EC 2.6.1.42), encoded by k141_38986_22221_21172. KEGG R01090; MetaNetX MNXR96229.
- 2-Oxoglutarate + L-Valine <-> L-Glutamate + 3-Methyl-2-oxobutanoate in the cytosol. L-Valine:2-oxoglutarate aminotransferase (EC 2.6.1.42), encoded by k141_38986_22221_21172. KEGG R01214; MetaNetX MNXR96230.
- 2-Oxoglutarate + L-Isoleucine <-> L-Glutamate + 3MOP in the cytosol. L-Isoleucine:2-oxoglutarate aminotransferase (EC 2.6.1.42), encoded by k141_38986_22221_21172. KEGG R02199; MetaNetX MNXR96228.